Phosphonate and phosphinate metabolism - Variovorax sp. PAMC28562
KEGG pathway vax00440
Organism: Variovorax sp. PAMC28562 (Prokaryotes > Bacteria > Betaproteobacteria > Variovorax)
Projected from a reference pathway through KEGG orthologs, so not all of it need apply to this organism.
Class: Metabolism > Metabolism of other amino acids

Reactions:
  Phosphonoacetaldehyde => Acetaldehyde. Phosphonoacetaldehyde + H2O <=> Acetaldehyde + Orthophosphate (R00747, EC 3.11.1.1). Catalysed by phosphonoacetaldehyde hydrolase: H7F36_17995.
  Methylphosphonate => alpha-D-Ribose 1-methylphosphonate 5-triphosphate. ATP + Methylphosphonate <=> alpha-D-Ribose 1-methylphosphonate 5-triphosphate + Adenine (R10185, EC 2.7.8.37). Catalysed by alpha-D-ribose 1-methylphosphonate 5-triphosphate synthase subunit PhnL: phnL (H7F36_04255); alpha-D-ribose 1-methylphosphonate 5-triphosphate synthase subunit PhnI: H7F36_04270; alpha-D-ribose 1-methylphosphonate 5-triphosphate synthase subunit PhnH: phnH (H7F36_04275); alpha-D-ribose 1-methylphosphonate 5-triphosphate synthase subunit PhnG: phnG (H7F36_04280).
  alpha-D-Ribose 1-methylphosphonate 5-triphosphate => alpha-D-Ribose 1-methylphosphonate 5-phosphate. alpha-D-Ribose 1-methylphosphonate 5-triphosphate + H2O <=> alpha-D-Ribose 1-methylphosphonate 5-phosphate + Diphosphate (R10186, EC 3.6.1.63). Catalysed by alpha-D-ribose 1-methylphosphonate 5-triphosphate diphosphatase: H7F36_04250.
  alpha-D-Ribose 1-methylphosphonate 5-phosphate => Methane + alpha-D-Ribose 1,2-cyclic phosphate 5-phosphate. alpha-D-Ribose 1-methylphosphonate 5-phosphate + S-Adenosyl-L-methionine + Reduced acceptor <=> alpha-D-Ribose 1,2-cyclic phosphate 5-phosphate + Methane + L-Methionine + 5'-Deoxyadenosine + Acceptor (R10204, EC 4.7.1.1). Catalysed by alpha-D-ribose 1-methylphosphonate 5-phosphate C-P lyase: H7F36_04265.
  N-Monomethyl-2-aminoethylphosphonate => Phosphonoacetaldehyde. N-Monomethyl-2-aminoethylphosphonate + Oxygen + H2O <=> Phosphonoacetaldehyde + Methylamine + Hydrogen peroxide (R13384, EC 1.5.3.27). Catalysed by 2-(methylaminoethyl)phosphonate oxidase: H7F36_18000.
  2-Aminoethylphosphonate => Phosphonoacetaldehyde. 2-Aminoethylphosphonate + Oxygen + H2O <=> Phosphonoacetaldehyde + Ammonia + Hydrogen peroxide (R13389, EC 1.5.3.27). Catalysed by 2-(methylaminoethyl)phosphonate oxidase: H7F36_18000.
